One subsystem of enterocyte_VMH (Anna-cell/mimeco), a genome-scale metabolic model of Homo sapiens: 7 reactions and 8 genes.
The model file names no subsystems; reactions are grouped by the subsystem or pathway that their identifiers have in BiGG, VMH, KEGG or MetaCyc, so a group may be only a fragment of its pathway.

- NADPH + Folate → NADP+ + 7,8-Dihydrofolate in the cytosol. folate reductase (EC 1.5.1.3), encoded by DHFR.
- 2 H+ + 5-Formiminotetrahydrofolate → Ammonium + 5,10-Methenyltetrahydrofolate in the cytosol. formimidoyltransferase cyclodeaminase (EC 4.3.1.4), encoded by FTCD or FTCD.
- H2O + 5,10-Methenyltetrahydrofolate ⇌ H+ + 10-Formyltetrahydrofolate in the cytosol. methenyltetrahydrofolate cyclohydrolase (EC 1.5.1.15, 3.5.4.9), encoded by MTHFD1 or MTHFD2P1 or MTHFD2L.
- H2O + NADP+ + 10-Formyltetrahydrofolate → H+ + NADPH + CO2 + 5,6,7,8-Tetrahydrofolate in the cytosol. formyltetrahydrofolate dehydrogenase (EC 1.5.1.6), encoded by ALDH1L1.
- ATP(4-) + 5,6,7,8-Tetrahydrofolate + Formate ⇌ ADP + phosphate + 10-Formyltetrahydrofolate in the cytosol. formate-tetrahydrofolate ligase, encoded by MTHFD1 or LOC286297.
- NADP+ + 5,10-Methylenetetrahydrofolate ⇌ NADPH + 5,10-Methenyltetrahydrofolate in the cytosol. methylenetetrahydrofolate dehydrogenase (NADP) (EC 1.5.1.5), encoded by MTHFD1.
- 2 H+ + NADPH + 5,10-Methylenetetrahydrofolate → NADP+ + 5-Methyltetrahydrofolate in the cytosol. 5,10-methylenetetrahydrofolatereductase (NADPH) (EC 1.5.1.20), encoded by MTHFR.

Subsystem: Folate Metabolism